Glycerophospholipid metabolism - Chlamydia trachomatis E/SotonE4
KEGG pathway ctre00564
Organism: Chlamydia trachomatis E/SotonE4 (Prokaryotes > Bacteria > Chlamydiota > Chlamydia)
Derived from the reference map by orthology, which does not show that the pathway is active here.
Class: Metabolism > Lipid metabolism

[Phosphatidylethanolamine (PE) biosynthesis, PA => PS => PE (module M00093, complete in this genome)]
(1) Phosphatidate => CDP-diacylglycerol. CTP + Phosphatidate <=> Diphosphate + CDP-diacylglycerol (R01799, EC 2.7.7.41). Catalysed by phosphatidate cytidylyltransferase: SOTONE4_00476.
(2) CDP-diacylglycerol => Phosphatidylserine. CDP-diacylglycerol + L-Serine <=> CMP + Phosphatidylserine (R01800, EC 2.7.8.8). Catalysed by CDP-diacylglycerol---serine O-phosphatidyltransferase: SOTONE4_00882.
(3) Phosphatidylserine => Phosphatidylethanolamine. Phosphatidylserine <=> Phosphatidylethanolamine + CO2 (R02055, EC 4.1.1.65). Catalysed by phosphatidylserine decarboxylase: SOTONE4_00742.

[Further reactions]
* sn-Glycerol 3-phosphate <=> Glycerone phosphate. sn-Glycerol 3-phosphate + NAD+ <=> Glycerone phosphate + NADH + H+ (R00842, EC 1.1.1.94). Catalysed by glycerol-3-phosphate dehydrogenase (NAD(P)+): SOTONE4_00758.
* 1-Acyl-sn-glycerol 3-phosphate => Phosphatidate. Phosphatidate + CoA <=> 1-Acyl-sn-glycerol 3-phosphate + Acyl-CoA (R02241, EC 2.3.1.51). Catalysed by 1-acyl-sn-glycerol-3-phosphate acyltransferase: SOTONE4_00478, SOTONE4_00827.
* sn-Glycerol 3-phosphate <=> Glycerone phosphate. sn-Glycerol 3-phosphate + NADP+ <=> Glycerone phosphate + NADPH + H+ (R00844, EC 1.1.1.94). Catalysed by glycerol-3-phosphate dehydrogenase (NAD(P)+): SOTONE4_00758.
* sn-Glycerol 3-phosphate => 1-Acyl-sn-glycerol 3-phosphate. sn-Glycerol 3-phosphate + Acyl-CoA <=> 1-Acyl-sn-glycerol 3-phosphate + CoA (R00851, EC 2.3.1.15). Catalysed by glycerol-3-phosphate O-acyltransferase: SOTONE4_00860.
* CDP-diacylglycerol => Phosphatidylglycerophosphate. CDP-diacylglycerol + sn-Glycerol 3-phosphate <=> CMP + Phosphatidylglycerophosphate (R01801, EC 2.7.8.5). Catalysed by CDP-diacylglycerol---glycerol-3-phosphate 3-phosphatidyltransferase: SOTONE4_00525, SOTONE4_00848.

[Modules complete in this genome]
* Phosphatidylethanolamine (PE) biosynthesis, PA => PS => PE (M00093)
